Streptomycin biosynthesis in Salmonella paratyphi C (strain RKS4594)
Subsystem of Path2Models BMID000000141924, a genome-scale metabolic model of Salmonella paratyphi C (strain RKS4594). It holds 8 reactions and 11 genes.
The model assigns no subsystems; reactions are grouped by the KEGG pathway of their KEGG reaction, so a group may be only a fragment of its pathway. Arrows are two-way because the pipeline did not curate directions.

reaction | equation | compartment | EC | gene rule | PMID
ATP:D-glucose 6-phosphotransferase | H(+) + beta-D-glucose 6-phosphate(2-) + ADP <=> ATP + D-glucopyranose | intracellular | 2.7.1.1, 2.7.1.2 | SPC_1252 | -
alpha-D-Glucose 1-phosphate 1,6-phosphomutase | beta-D-glucose 6-phosphate(2-) <=> alpha-D-glucose 1-phosphate(2-) | intracellular | 5.4.2.2, 5.4.2.5 | SPC_0707 | -
dTTP:alpha-D-glucose-1-phosphate thymidylyltransferase | H(+) + diphosphate(3-) + dTDP-alpha-D-glucose <=> H(+) + dTTP(3-) + alpha-D-glucose 1-phosphate(2-) | intracellular | 2.7.7.24, 2.7.7.33 | SPC_4037 or MetaCyc_GH9O_4858_MONOMER | -
1D-myo-inositol-3-phosphate lyase (isomerizing) | beta-D-glucose 6-phosphate(2-) <=> 1D-myo-inositol 3-phosphate(2-) | intracellular | 5.5.1.4 | - | -
1D-myo-Inositol 3-phosphate phosphohydrolase | H2O + 1D-myo-inositol 3-phosphate(2-) <=> myo-inositol + phosphate | intracellular | 3.1.3.25 | SPC_1105 or MetaCyc_GH9O_383_MONOMER | -
dTDP-4-dehydro-6-deoxy-D-glucose 3,5-epimerase | dTDP-4-dehydro-6-deoxy-L-mannose(2-) <=> dTDP-4-dehydro-6-deoxy-alpha-D-glucose | intracellular | 5.1.3.13 | MetaCyc_GH9O_934_MONOMER | -
dTDPglucose 4,6-hydro-lyase | H2O + dTDP-4-dehydro-6-deoxy-alpha-D-glucose <=> dTDP-alpha-D-glucose | intracellular | 4.2.1.46 | SPC_4036 or MetaCyc_GH9O_931_MONOMER or MetaCyc_GH9O_4857_MONOMER | -
dTDP-6-deoxy-L-talose:NADP+ 4-oxidoreductase | H(+) + dTDP-4-dehydro-6-deoxy-L-mannose(2-) + NADPH <=> NADP(+) + dTDP-6-deoxy-beta-L-mannose | intracellular | 1.1.1.133, 1.1.1.134 | MetaCyc_GH9O_932_MONOMER | -

Genes: SPC_1252, SPC_1105, MetaCyc_GH9O_383_MONOMER, SPC_4036, MetaCyc_GH9O_931_MONOMER, MetaCyc_GH9O_4857_MONOMER, SPC_4037, MetaCyc_GH9O_4858_MONOMER, SPC_0707, MetaCyc_GH9O_934_MONOMER, MetaCyc_GH9O_932_MONOMER